One subsystem of KB1 (AGStecher/OMM12-Resource), a genome-scale metabolic model of Enterococcus faecalis: 22 reactions and 2 genes.

reaction | equation | compartment | EC | gene rule | PMID
ATP:choline phosphotransferase | ATP + Choline => H+ + ADP + Phosphocholine | cytosol | 2.7.1.32 | QQR11441_1 | -
CDP-choline:1,2-diacyl-sn-glycerol cholinephosphotransferase | CDPcholine + 1,2-Diacyl-sn-glycerol => H+ + CMP + Lecithin | cytosol | 2.7.8.2, 2.7.8.16 | QQR12581_1 | -
Acyl-CoA:2-acyl-sn-glycerol-3-phosphate O-acyltransferase | Acyl-CoA + 2-Acyl-sn-glycerol 3-phosphate => H+ + CoA + 1,2-diacyl-sn-glycerol 3-phosphate | cytosol | 2.3.1.51 | - | -
CDP-choline:1-alkyl-2-acetylglycerol cholinephosphotransferase | CDPcholine + 1-Alkyl-2-acetyl-sn-glycerol <=> H+ + CMP + 2-Acetyl-1-alkyl-sn-glycero-3-phosphocholine | cytosol | 2.7.8.2, 2.7.8.16 | QQR12581_1 | -
CMP-N-trimethyl-2-aminoethylphosphonate:1,2-diacylglycerol cholinephosphotransferase | 1,2-Diacyl-sn-glycerol + CMP-2-trimethylaminoethylphosphonate <=> H+ + CMP + Diacylglyceryl-2-trimethylaminoethylphosphonate | cytosol | 2.7.8.2, 2.7.8.16 | QQR12581_1 | -
rxn07266 | CDPcholine + 1-Alkyl-2-acylglycerol <=> H+ + CMP + 1-Radyl-2-acyl-sn-glycero-3-phosphocholine | cytosol | 2.7.8.2, 2.7.8.16 | QQR12581_1 | -
1-tetradecanoyl-sn-glycerol 3-phosphate O-acyltransferase (n-C12:0) | H+ + Dodecanoyl-ACP + 1-dodecanoyl-sn-glycerol 3-phosphate => ACP + 1,2-didodecanoyl-sn-glycerol 3-phosphate | cytosol | 2.3.1.51 | - | -
1-tetradecanoyl-sn-glycerol 3-phosphate O-acyltransferase (n-C14:0) | H+ + Myristoyl-ACP + 1-tetradecanoyl-sn-glycerol 3-phosphate <=> ACP + 1,2-ditetradecanoyl-sn-glycerol 3-phosphate | cytosol | 2.3.1.51 | - | -
1-tetradec-7-enoyl-sn-glycerol 3-phosphate O-acyltransferase (n-C14:1) | Tetradecenoyl-ACP + 1-tetradec-7-enoyl-sn-glycerol 3-phosphate => ACP + 1,2-ditetradec-7-enoyl-sn-glycerol 3-phosphate | cytosol | 2.3.1.51 | - | -
1-hexadecanoyl-sn-glycerol 3-phosphate O-acyltransferase (n-C16:0) | Palmitoyl-ACP + 1-hexadecanoyl-sn-glycerol 3-phosphate => ACP + 1,2-dihexadecanoyl-sn-glycerol 3-phosphate | cytosol | 2.3.1.51 | - | -
1-hexadec-7-enoyl-sn-glycerol 3-phosphate O-acyltransferase (n-C16:1) | Hexadecenoyl-ACP + 1-hexadec-9-enoyl-sn-glycerol 3-phosphate => ACP + 1,2-dihexadec-9-enoyl-sn-glycerol 3-phosphate | cytosol | 2.3.1.51 | - | -
1-octadecanoyl-sn-glycerol 3-phosphate O-acyltransferase (n-C18:0) | H+ + Octadecanoyl-ACP + 1-octadecanoyl-sn-glycerol 3-phosphate => ACP + 1,2-dioctadecanoyl-sn-glycerol 3-phosphate | cytosol | 2.3.1.51 | - | -
1-octadec-7-enoyl-sn-glycerol 3-phosphate O-acyltransferase (n-C18:1) | Octadecenoyl-ACP + 1-octadec-11-enoyl-sn-glycerol 3-phosphate => ACP + 1,2-dioctadec-11-enoyl-sn-glycerol 3-phosphate | cytosol | 2.3.1.51 | - | -
palmitoyl-1-acylglycerol-3-phosphate O-acyltransferase | Palmitoyl-CoA + 1-hexadecanoyl-sn-glycerol 3-phosphate => CoA + 1,2-dihexadecanoyl-sn-glycerol 3-phosphate | cytosol | 2.3.1.51 | - | -
myristoyl-1-acylglycerol-3-phosphate O-acyltransferase | H+ + Myristoyl-CoA + 1-tetradecanoyl-sn-glycerol 3-phosphate => CoA + 1,2-ditetradecanoyl-sn-glycerol 3-phosphate | cytosol | 2.3.1.51 | - | -
stearoyl-1-acylglycerol-3-phosphate O-acyltransferase | H+ + 1-octadecanoyl-sn-glycerol 3-phosphate + strcoa => CoA + 1,2-dioctadecanoyl-sn-glycerol 3-phosphate | cytosol | 2.3.1.51 | - | -
isoheptadecanoyl-1-acylglycerol-3-phosphate O-acyltransferase | fa11coa + 1-isoheptadecanoyl-sn-glycerol 3-phosphate => H+ + CoA + 1,2-diisoheptadecanoyl-sn-glycerol 3-phosphate | cytosol | 2.3.1.51 | - | -
anteisoheptadecanoyl-1-acylglycerol-3-phosphate O-acyltransferase | fa12coa + 1-anteisoheptadecanoyl-sn-glycerol 3-phosphate => H+ + CoA + 1,2-dianteisoheptadecanoyl-sn-glycerol 3-phosphate | cytosol | 2.3.1.51 | - | -
isotetradecanoyl-1-acylglycerol-3-phosphate O-acyltransferase | fa1coa + 1-isotetradecanoyl-sn-glycerol 3-phosphate => H+ + CoA + 1,2-diisotetradecanoyl-sn-glycerol 3-phosphate | cytosol | 2.3.1.51 | - | -
isopentadecanoyl-1-acylglycerol-3-phosphate O-acyltransferase | fa3coa + 1-isopentadecanoyl-sn-glycerol 3-phosphate => H+ + CoA + 1,2-diisopentadecanoyl-sn-glycerol 3-phosphate | cytosol | 2.3.1.51 | - | -
anteisopentadecanoyl-1-acylglycerol-3-phosphate O-acyltransferase | fa4coa + 1-anteisopentadecanoyl-sn-glycerol 3-phosphate => H+ + CoA + 1,2-dianteisopentadecanoyl-sn-glycerol 3-phosphate | cytosol | 2.3.1.51 | - | -
isohexadecanoyl-1-acylglycerol-3-phosphate O-acyltransferase | fa6coa + 1-isohexadecanoyl-sn-glycerol 3-phosphate => H+ + CoA + 1,2-diisohexadecanoyl-sn-glycerol 3-phosphate | cytosol | 2.3.1.51 | - | -

Subsystem: plasmalogen biosynthesis I (aerobic)